Glucosinolate biosynthesis in Mycobacterium intermedium
Subsystem of 28445.10 (emmamglass/ProbioticsAndWomensHealth), a genome-scale metabolic model of Mycobacterium intermedium. It holds 6 reactions and 1 gene.
The model file names no subsystems; reactions are grouped by the subsystem or pathway that their identifiers have in BiGG, VMH, KEGG or MetaCyc, so a group may be only a fragment of its pathway.
Identifiers like mmi:MMAR_1726 are KEGG genes, often of other species, which seem to stand in for this genome's matching genes.

reaction | equation | compartment | EC | gene rule | PMID
rxn13975_c: 2-(2'-methylthio)ethylmalate hydroxymutase | 2-(2'-Methylthio)ethylmalate ⇌ 3-(2'-Methylthio)ethylmalate | cytosol | 5.4.4.- | mmi:MMAR_1726 | -
rxn14156_c: 2-(3'-methylthio)heptylmalate hydroxymutase | 2-(7'-Methylthio)heptylmalate ⇌ 3-(7'-Methylthio)heptylmalate | cytosol | 5.4.4.- | mmi:MMAR_1726 | -
rxn14059_c: 2-(3'-methylthio)butylmalate hydroxymutase | 2-(4'-Methylthio)butylmalate ⇌ 3-(4'-Methylthio)butylmalate | cytosol | 5.4.4.- | mmi:MMAR_1726 | -
rxn14278_c: 2-(3'-methylthio)pentylmalate hydroxymutase | 2-(5'-Methylthio)pentylmalate ⇌ 3-(5'-Methylthio)pentylmalate | cytosol | 5.4.4.- | mmi:MMAR_1726 | -
rxn13995_c: 2-(3'-methylthio)hexylmalate hydroxymutase | 2-(6'-Methylthio)hexylmalate ⇌ 3-(6'-Methylthio)hexylmalate | cytosol | 5.4.4.- | mmi:MMAR_1726 | -
rxn14248_c: 2-(3'-methylthio)propylmalate hydroxymutase | 2-(3'-Methylthio)propylmalate ⇌ 3-(3'-Methylthio)propylmalate | cytosol | 5.4.4.- | mmi:MMAR_1726 | -